161879.0 (lanl/friendlyNets): Valine, leucine and isoleucine degradation
Organism: Corynebacterium kroppenstedtii
11 reactions and 14 genes.
The model file names no subsystems; reactions are grouped by the subsystem or pathway that their identifiers have in BiGG, VMH, KEGG or MetaCyc, so a group may be only a fragment of its pathway.

1. Propanoyl-CoA:carbon-dioxide ligase (ADP-forming) (rxn01355_c0), EC 6.4.1.3
   ATP + Propionyl-CoA + H2CO3 → ADP + Phosphate + H+ + D-methylmalonyl-CoA  (cytosol)
   Genes: QRQ64209.1

2. Methylmalonyl-CoA epimerase (rxn01996_c0), EC 5.1.99.1
   L-methylmalonyl-CoA ⇌ D-methylmalonyl-CoA  (cytosol)
   Genes: QRQ64402.1

3. (2S,3S)-3-hydroxy-2-methylbutanoyl-CoA:NAD+ oxidoreductase (rxn02933_c0), EC 1.1.1.178, 1.1.1.35
   2-methyl-3-hydroxy-butyryl-CoA + NAD ⇌ 2-Methylacetoacetyl-CoA + NADH + H+  (cytosol)
   Genes: QRQ65313.1 and (QRQ65313.1 or QRQ64346.1)

4. acetyl-CoA:propanoyl-CoA 2-C-acetyltransferase (rxn00676_c0), EC 2.3.1.16, 2.3.1.9
   Acetyl-CoA + Propionyl-CoA ⇌ CoA + 2-Methylacetoacetyl-CoA  (cytosol)
   Genes: QRQ64759.1 or QRQ65092.1 or QRQ65312.1

5. L-Isoleucine:2-oxoglutarate aminotransferase (rxn01575_c0), EC 2.6.1.42
   L-Isoleucine + 2-Oxoglutarate ⇌ 3MOP + L-Glutamate  (cytosol)
   Genes: QRQ64857.1

6. L-Valine:2-oxoglutarate aminotransferase (rxn00903_c0), EC 2.6.1.42, 2.6.1.6
   2-Oxoglutarate + L-Valine ⇌ L-Glutamate + 3-Methyl-2-oxobutanoate  (cytosol)
   Genes: QRQ64857.1

7. L-Leucine:2-oxoglutarate aminotransferase (rxn00806_c0), EC 2.6.1.42, 2.6.1.6, 2.6.1.67
   2-Oxoglutarate + L-Leucine ⇌ 4MOP + L-Glutamate  (cytosol)
   Genes: QRQ64857.1

8. (S)-3-Hydroxyisobutyryl-CoA hydro-lyase (rxn02949_c0), EC 4.2.1.17
   Methacrylyl-CoA + H2O ⇌ (S)-3-Hydroxyisobutyryl-CoA  (cytosol)
   Genes: QRQ65872.1 or QRQ65878.1 or QRQ65017.1

9. (S)-3-Hydroxyisobutyryl-CoA hydrolase (rxn03433_c0), EC 3.1.2.4
   (S)-3-Hydroxyisobutyryl-CoA + H2O → 3-Hydroxyisobutyrate + CoA + H+  (cytosol)
   Genes: QRQ65045.1

10. (2S,3S)-3-Hydroxy-2-methylbutanoyl-CoA hydro-liase (rxn02934_c0), EC 4.2.1.17
   2-methyl-3-hydroxy-butyryl-CoA ⇌ Tiglyl-CoA + H2O  (cytosol)
   Genes: QRQ65872.1 or QRQ65878.1 or QRQ65017.1 or QRQ65313.1

11. (R)-Methylmalonyl-CoA CoA-carbonylmutase (rxn00602_c0), EC 5.4.99.2
   L-methylmalonyl-CoA ⇌ Succinyl-CoA  (cytosol)
   Genes: QRQ64673.1 or QRQ64674.1

Genes: QRQ65045.1, QRQ64209.1, QRQ65313.1, QRQ64346.1, QRQ64857.1, QRQ65872.1, QRQ65878.1, QRQ65017.1, QRQ64402.1, QRQ64673.1, QRQ64674.1, QRQ64759.1, QRQ65092.1, QRQ65312.1